Glycolysis / Gluconeogenesis in an organism or community that the file does not name
Subsystem of NausubeliERTm6 (maureencarey/paradigm), a genome-scale metabolic model of an organism or community that the file does not name. It holds 10 reactions and 11 genes.
The model file names no subsystems; reactions are grouped by the subsystem or pathway that their identifiers have in BiGG, VMH, KEGG or MetaCyc, so a group may be only a fragment of its pathway.

reaction | equation | compartment | EC | gene rule | PMID
Triose-phosphate isomerase | Dihydroxyacetone phosphate => Glyceraldehyde 3-phosphate | cytosol | 5.3.1.1 | NESG_01449-t26_1-p1 | -
Glyceraldehyde-3-phosphate dehydrogenase | Glyceraldehyde 3-phosphate + Nicotinamide adenine dinucleotide + Phosphate => 3-Phospho-D-glyceroyl phosphate + H+ + Nicotinamide adenine dinucleotide - reduced | cytosol | 1.2.1.12, 1.2.1.59 | NESG_00076-t26_1-p1 | -
Diphosphoglyceromutase | 3-Phospho-D-glyceroyl phosphate => 2 3 Disphospho D glycerate + H+ | cytosol | 5.4.2.4 | NESG_00592-t26_1-p1 | -
Enolase | D-Glycerate 2-phosphate => H2O + Phosphoenolpyruvate | cytosol | 4.2.1.11 | NESG_01051-t26_1-p1 | -
Pyruvate kinase | ADP + H+ + Phosphoenolpyruvate => ATP + Pyruvate | cytosol | 2.7.1.40 | NESG_01457-t26_1-p1 | -
Pyruvate dehydrogenase | Coenzyme A + Nicotinamide adenine dinucleotide + Pyruvate => Acetyl-CoA + CO2 + Nicotinamide adenine dinucleotide - reduced | cytosol | 1.2.4.1, 1.8.1.4, 1.2.1.51, 2.3.1.12 | (NESG_00228-t26_1-p1 and NESG_01688-t26_1-p1) or NESG_00228-t26_1-p1 or NESG_01640-t26_1-p1 or NESG_01688-t26_1-p1 | -
Phosphoglycerate mutase | D-Glycerate 2-phosphate => 3-Phospho-D-glycerate | cytosol | 5.4.2.11, 5.4.2.12, 5.4.2.1 | NESG_00592-t26_1-p1 | -
Phosphoglycerate kinase | 3-Phospho-D-glycerate + ATP => 3-Phospho-D-glyceroyl phosphate + ADP | cytosol | 2.7.2.3 | NESG_01058-t26_1-p1 or NESG_01449-t26_1-p1 | -
Glucose-6-phosphate isomerase | D-Glucose 6-phosphate => D-Fructose 6-phosphate | cytosol | 5.3.1.9 | NESG_00196-t26_1-p1 | -
Phosphofructokinase | ATP + D-Fructose 6-phosphate => ADP + D-Fructose 1,6-bisphosphate + H+ | cytosol | 2.7.1.11 | (NESG_02028-t26_1-p1 and NESG_02028-t26_1-p1) or NESG_02028-t26_1-p1 | -

Genes: NESG_02028-t26_1-p1, NESG_01457-t26_1-p1, NESG_01449-t26_1-p1, NESG_01051-t26_1-p1, NESG_00076-t26_1-p1, NESG_00592-t26_1-p1, NESG_00196-t26_1-p1, NESG_00228-t26_1-p1, NESG_01688-t26_1-p1, NESG_01640-t26_1-p1, NESG_01058-t26_1-p1